One subsystem of AGORA2 Acinetobacter haemolyticus TG21157, a genome-scale metabolic model of Acinetobacter haemolyticus TG21157, version 2.01: 4 reactions and 4 genes.

1. Propanoate:CoA ligase (AMP-forming) irreversible
   ATP + proton + Propionate → Propinol adenylate + Diphosphate  (cytosol)
   Genes: B795_RS0108630 or WP_008942156.1

2. Propinol Adenylate:Coa Ligase (AMP-Forming) Ec:6.2.1.17 Ec:6.2.1.1
   Propinol adenylate + Coenzyme A ⇌ AMP + proton + Propanoyl-CoA  (cytosol)
   Genes: B795_RS0108630 or WP_008942156.1

3. Isocitrate:NADP+ Oxidoreductase (Decarboxylating) Ec:1.1.1.42
   Isocitrate + Nicotinamide adenine dinucleotide phosphate ⇌ oxalatosuccinate(3-) + proton + Nicotinamide adenine dinucleotide phosphate - reduced  (cytosol)
   Genes: B795_RS0110885 or B795_RS0110870

4. Oxalosuccinate:NADP+ Oxidoreductase (Decarboxylating) Ec:1.1.1.42
   oxalatosuccinate(3-) + proton → 2-Oxoglutarate + Carbon dioxide  (cytosol)
   Genes: B795_RS0110870 or B795_RS0110885

Genes: B795_RS0110870, B795_RS0110885, B795_RS0108630, WP_008942156.1

Subsystem: Unassigned